A KEGG organism pathway
Organism: Campylobacter californiensis (Prokaryotes > Bacteria > Campylobacterota > Campylobacter)
Projected from a reference pathway through KEGG orthologs, so not all of it need apply to this organism.

## Reaction sequence 1
1) Acetyl-[acyl-carrier protein] + Malonyl-[acyl-carrier protein] => Acetoacetyl-[acp]. Acetyl-[acyl-carrier protein] + Malonyl-[acyl-carrier protein] <=> Acetoacetyl-[acp] + CO2 + Acyl-carrier protein (R04355, EC 2.3.1.179). Catalysed by 3-oxoacyl-[acyl-carrier-protein] synthase II: fabF (CCAL_0275).
2) Acetoacetyl-[acp] => (3R)-3-Hydroxybutanoyl-[acyl-carrier protein]. (3R)-3-Hydroxybutanoyl-[acyl-carrier protein] + NADP+ <=> Acetoacetyl-[acp] + NADPH + H+ (R04533, EC 1.1.1.100). Catalysed by 3-oxoacyl-[acyl-carrier protein] reductase: fabG (CCAL_0273).
3) (3R)-3-Hydroxybutanoyl-[acyl-carrier protein] => But-2-enoyl-[acyl-carrier protein]. (3R)-3-Hydroxybutanoyl-[acyl-carrier protein] <=> But-2-enoyl-[acyl-carrier protein] + H2O (R04428, EC 4.2.1.59). Catalysed by 3-hydroxyacyl-[acyl-carrier-protein] dehydratase: fabZ (CCAL_0191).
4) But-2-enoyl-[acyl-carrier protein] => Butyryl-[acp]. Butyryl-[acp] + NAD+ <=> But-2-enoyl-[acyl-carrier protein] + NADH + H+ (R04429, EC 1.3.1.9). Catalysed by enoyl-[acyl-carrier protein] reductase I: fabI (CCAL_0295). Alternatively: Butyryl-[acp] + NADP+ <=> But-2-enoyl-[acyl-carrier protein] + NADPH + H+ (R04430, EC 1.3.1.10). Catalysed by enoyl-[acyl-carrier protein] reductase I: fabI.
5) Butyryl-[acp] + Malonyl-[acyl-carrier protein] => 3-Oxohexanoyl-[acp]. Butyryl-[acp] + Malonyl-[acyl-carrier protein] <=> 3-Oxohexanoyl-[acp] + CO2 + Acyl-carrier protein (R04952, EC 2.3.1.179). Catalysed by 3-oxoacyl-[acyl-carrier-protein] synthase II: fabF.
6) 3-Oxohexanoyl-[acp] => (3R)-3-Hydroxyhexanoyl-[acyl-carrier protein]. (3R)-3-Hydroxyhexanoyl-[acyl-carrier protein] + NADP+ <=> 3-Oxohexanoyl-[acp] + NADPH + H+ (R04953, EC 1.1.1.100). Catalysed by 3-oxoacyl-[acyl-carrier protein] reductase: fabG.
7) (3R)-3-Hydroxyhexanoyl-[acyl-carrier protein] => trans-Hex-2-enoyl-[acp]. (3R)-3-Hydroxyhexanoyl-[acyl-carrier protein] <=> trans-Hex-2-enoyl-[acp] + H2O (R04954, EC 4.2.1.59). Catalysed by 3-hydroxyacyl-[acyl-carrier-protein] dehydratase: fabZ.
8) trans-Hex-2-enoyl-[acp] => Hexanoyl-[acp]. Hexanoyl-[acp] + NAD+ <=> trans-Hex-2-enoyl-[acp] + NADH + H+ (R04955, EC 1.3.1.9). Catalysed by enoyl-[acyl-carrier protein] reductase I: fabI. Alternatively: Hexanoyl-[acp] + NADP+ <=> trans-Hex-2-enoyl-[acp] + NADPH + H+ (R04956, EC 1.3.1.10). Catalysed by enoyl-[acyl-carrier protein] reductase I: fabI.
9) Hexanoyl-[acp] + Malonyl-[acyl-carrier protein] => 3-Oxooctanoyl-[acp]. Hexanoyl-[acp] + Malonyl-[acyl-carrier protein] <=> 3-Oxooctanoyl-[acp] + CO2 + Acyl-carrier protein (R04957, EC 2.3.1.179). Catalysed by 3-oxoacyl-[acyl-carrier-protein] synthase II: fabF.
10) 3-Oxooctanoyl-[acp] => (3R)-3-Hydroxyoctanoyl-[acyl-carrier protein]. (3R)-3-Hydroxyoctanoyl-[acyl-carrier protein] + NADP+ <=> 3-Oxooctanoyl-[acp] + NADPH + H+ (R04536, EC 1.1.1.100). Catalysed by 3-oxoacyl-[acyl-carrier protein] reductase: fabG.
11) (3R)-3-Hydroxyoctanoyl-[acyl-carrier protein] => trans-Oct-2-enoyl-[acp]. (3R)-3-Hydroxyoctanoyl-[acyl-carrier protein] <=> trans-Oct-2-enoyl-[acp] + H2O (R04537, EC 4.2.1.59). Catalysed by 3-hydroxyacyl-[acyl-carrier-protein] dehydratase: fabZ.
12) trans-Oct-2-enoyl-[acp] => Octanoyl-[acp]. Octanoyl-[acp] + NAD+ <=> trans-Oct-2-enoyl-[acp] + NADH + H+ (R04958, EC 1.3.1.9). Catalysed by enoyl-[acyl-carrier protein] reductase I: fabI. Alternatively: Octanoyl-[acp] + NADP+ <=> trans-Oct-2-enoyl-[acp] + NADPH + H+ (R04959, EC 1.3.1.10). Catalysed by enoyl-[acyl-carrier protein] reductase I: fabI.
13) Octanoyl-[acp] + Malonyl-[acyl-carrier protein] => 3-Oxodecanoyl-[acp]. Octanoyl-[acp] + Malonyl-[acyl-carrier protein] <=> 3-Oxodecanoyl-[acp] + CO2 + Acyl-carrier protein (R04960, EC 2.3.1.179). Catalysed by 3-oxoacyl-[acyl-carrier-protein] synthase II: fabF.
14) 3-Oxodecanoyl-[acp] => (3R)-3-Hydroxydecanoyl-[acyl-carrier protein]. (3R)-3-Hydroxydecanoyl-[acyl-carrier protein] + NADP+ <=> 3-Oxodecanoyl-[acp] + NADPH (R04534, EC 1.1.1.100). Catalysed by 3-oxoacyl-[acyl-carrier protein] reductase: fabG.
15) (3R)-3-Hydroxydecanoyl-[acyl-carrier protein] => trans-Dec-2-enoyl-[acp]. (3R)-3-Hydroxydecanoyl-[acyl-carrier protein] <=> trans-Dec-2-enoyl-[acp] + H2O (R04535, EC 4.2.1.59). Catalysed by 3-hydroxyacyl-[acyl-carrier-protein] dehydratase: fabZ.
16) trans-Dec-2-enoyl-[acp] => Decanoyl-[acp]. Decanoyl-[acp] + NAD+ <=> trans-Dec-2-enoyl-[acp] + NADH + H+ (R04961, EC 1.3.1.9). Catalysed by enoyl-[acyl-carrier protein] reductase I: fabI. Alternatively: Decanoyl-[acp] + NADP+ <=> trans-Dec-2-enoyl-[acp] + NADPH + H+ (R04962, EC 1.3.1.10). Catalysed by enoyl-[acyl-carrier protein] reductase I: fabI.
17) Decanoyl-[acp] + Malonyl-[acyl-carrier protein] => 3-Oxododecanoyl-[acp]. Decanoyl-[acp] + Malonyl-[acyl-carrier protein] <=> 3-Oxododecanoyl-[acp] + CO2 + Acyl-carrier protein (R04963, EC 2.3.1.179). Catalysed by 3-oxoacyl-[acyl-carrier-protein] synthase II: fabF.
18) 3-Oxododecanoyl-[acp] => (3R)-3-Hydroxydodecanoyl-[acyl-carrier protein]. (3R)-3-Hydroxydodecanoyl-[acyl-carrier protein] + NADP+ <=> 3-Oxododecanoyl-[acp] + NADPH + H+ (R04964, EC 1.1.1.100). Catalysed by 3-oxoacyl-[acyl-carrier protein] reductase: fabG.
19) (3R)-3-Hydroxydodecanoyl-[acyl-carrier protein] => trans-Dodec-2-enoyl-[acp]. (3R)-3-Hydroxydodecanoyl-[acyl-carrier protein] <=> trans-Dodec-2-enoyl-[acp] + H2O (R04965, EC 4.2.1.59). Catalysed by 3-hydroxyacyl-[acyl-carrier-protein] dehydratase: fabZ.
20) trans-Dodec-2-enoyl-[acp] => Dodecanoyl-[acyl-carrier protein]. Dodecanoyl-[acyl-carrier protein] + NAD+ <=> trans-Dodec-2-enoyl-[acp] + NADH + H+ (R04724, EC 1.3.1.9). Catalysed by enoyl-[acyl-carrier protein] reductase I: fabI. Alternatively: Dodecanoyl-[acyl-carrier protein] + NADP+ <=> trans-Dodec-2-enoyl-[acp] + NADPH + H+ (R04725, EC 1.3.1.10). Catalysed by enoyl-[acyl-carrier protein] reductase I: fabI.
21) Dodecanoyl-[acyl-carrier protein] + Malonyl-[acyl-carrier protein] => 3-Oxotetradecanoyl-[acp]. Dodecanoyl-[acyl-carrier protein] + Malonyl-[acyl-carrier protein] <=> 3-Oxotetradecanoyl-[acp] + CO2 + Acyl-carrier protein (R04726, EC 2.3.1.179). Catalysed by 3-oxoacyl-[acyl-carrier-protein] synthase II: fabF.
22) 3-Oxotetradecanoyl-[acp] => (3R)-3-Hydroxytetradecanoyl-[acyl-carrier protein]. (3R)-3-Hydroxytetradecanoyl-[acyl-carrier protein] + NADP+ <=> 3-Oxotetradecanoyl-[acp] + NADPH + H+ (R04566, EC 1.1.1.100). Catalysed by 3-oxoacyl-[acyl-carrier protein] reductase: fabG.
23) (3R)-3-Hydroxytetradecanoyl-[acyl-carrier protein] => trans-Tetradec-2-enoyl-[acp]. (3R)-3-Hydroxytetradecanoyl-[acyl-carrier protein] <=> trans-Tetradec-2-enoyl-[acp] + H2O (R04568, EC 4.2.1.59). Catalysed by 3-hydroxyacyl-[acyl-carrier-protein] dehydratase: fabZ.
24) trans-Tetradec-2-enoyl-[acp] => Tetradecanoyl-[acp]. Tetradecanoyl-[acp] + NAD+ <=> trans-Tetradec-2-enoyl-[acp] + NADH + H+ (R04966, EC 1.3.1.9). Catalysed by enoyl-[acyl-carrier protein] reductase I: fabI. Alternatively: Tetradecanoyl-[acp] + NADP+ <=> trans-Tetradec-2-enoyl-[acp] + NADPH + H+ (R04967, EC 1.3.1.10). Catalysed by enoyl-[acyl-carrier protein] reductase I: fabI.
25) Tetradecanoyl-[acp] + Malonyl-[acyl-carrier protein] => 3-Oxohexadecanoyl-[acp]. Tetradecanoyl-[acp] + Malonyl-[acyl-carrier protein] <=> 3-Oxohexadecanoyl-[acp] + CO2 + Acyl-carrier protein (R04968, EC 2.3.1.179). Catalysed by 3-oxoacyl-[acyl-carrier-protein] synthase II: fabF.
26) 3-Oxohexadecanoyl-[acp] => (3R)-3-Hydroxypalmitoyl-[acyl-carrier protein]. (3R)-3-Hydroxypalmitoyl-[acyl-carrier protein] + NADP+ <=> 3-Oxohexadecanoyl-[acp] + NADPH + H+ (R04543, EC 1.1.1.100). Catalysed by 3-oxoacyl-[acyl-carrier protein] reductase: fabG.
27) (3R)-3-Hydroxypalmitoyl-[acyl-carrier protein] => trans-Hexadec-2-enoyl-[acp]. (3R)-3-Hydroxypalmitoyl-[acyl-carrier protein] <=> trans-Hexadec-2-enoyl-[acp] + H2O (R04544, EC 4.2.1.59). Catalysed by 3-hydroxyacyl-[acyl-carrier-protein] dehydratase: fabZ.
28) trans-Hexadec-2-enoyl-[acp] => Hexadecanoyl-[acp]. Hexadecanoyl-[acp] + NAD+ <=> trans-Hexadec-2-enoyl-[acp] + NADH + H+ (R04969, EC 1.3.1.9). Catalysed by enoyl-[acyl-carrier protein] reductase I: fabI. Alternatively: Hexadecanoyl-[acp] + NADP+ <=> trans-Hexadec-2-enoyl-[acp] + NADPH + H+ (R04970, EC 1.3.1.10). Catalysed by enoyl-[acyl-carrier protein] reductase I: fabI.

## Reaction sequence 2 (genes listed for only part of it)
1) Acetyl-CoA => Malonyl-CoA. ATP + Acetyl-CoA + HCO3- <=> ADP + Orthophosphate + Malonyl-CoA (R00742, EC 6.4.1.2). Catalysed by acetyl-CoA carboxylase, biotin carboxylase subunit: accC (CCAL_1604); acetyl-CoA carboxylase carboxyl transferase subunit beta: accD (CCAL_0337); acetyl-CoA carboxylase biotin carboxyl carrier protein: accB (CCAL_1603).
2) Malonyl-CoA => Malonyl-[acyl-carrier protein]. Malonyl-CoA + Acyl-carrier protein <=> CoA + Malonyl-[acyl-carrier protein] (R01626, EC 2.3.1.39). Catalysed by [acyl-carrier-protein] S-malonyltransferase: fabD (CCAL_0329).
3) From the substrate of step 1: Acetyl-CoA => Acetyl-[acyl-carrier protein]. Reaction R01624. No gene is listed for this step.
4) Acetyl-[acyl-carrier protein] + Malonyl-[acyl-carrier protein] => Acetoacetyl-[acp]. Reaction R04355 (fabF), as in step 1 of reaction sequence 1.
  Alternative to steps 3-4: Acetyl-CoA + Malonyl-[acyl-carrier protein] => Acetoacetyl-[acp]. Acetyl-CoA + Malonyl-[acyl-carrier protein] <=> Acetoacetyl-[acp] + CoA + CO2 (R10707, EC 2.3.1.180). Catalysed by 3-oxoacyl-[acyl-carrier-protein] synthase III: fabH (CCAL_1484).

## Further reactions
  Hexadecanoic acid => Palmitoyl-CoA. ATP + Hexadecanoic acid + CoA <=> AMP + Palmitoyl-CoA + Diphosphate (R01280, EC 6.2.1.3). Catalysed by long-chain-fatty-acid---CoA ligase: CCAL_0096.
  Hexadecanoyl-[acp] => 3-Oxostearoyl-[acp]. Hexadecanoyl-[acp] + Malonyl-[acyl-carrier protein] <=> 3-Oxostearoyl-[acp] + Acyl-carrier protein + CO2 (R07762, EC 2.3.1.179). Catalysed by 3-oxoacyl-[acyl-carrier-protein] synthase II: fabF.
  3-Oxostearoyl-[acp] => (3R)-3-Hydroxyoctadecanoyl-[acyl-carrier protein]. 3-Oxostearoyl-[acp] + NADPH + H+ <=> (3R)-3-Hydroxyoctadecanoyl-[acyl-carrier protein] + NADP+ (R07763, EC 1.1.1.100). Catalysed by 3-oxoacyl-[acyl-carrier protein] reductase: fabG.
  (3R)-3-Hydroxyoctadecanoyl-[acyl-carrier protein] => (2E)-Octadecenoyl-[acp]. (3R)-3-Hydroxyoctadecanoyl-[acyl-carrier protein] <=> (2E)-Octadecenoyl-[acp] + H2O (R07764, EC 2.3.1.-, 4.2.1.-). Catalysed by 3-hydroxyacyl-[acyl-carrier-protein] dehydratase: fabZ.
  (2E)-Octadecenoyl-[acp] => Octadecanoyl-[acyl-carrier protein]. (2E)-Octadecenoyl-[acp] + NADH + H+ <=> Octadecanoyl-[acyl-carrier protein] + NAD+ (R07765, EC 1.3.1.9). Catalysed by enoyl-[acyl-carrier protein] reductase I: fabI.

This pathway is Fatty acid metabolism - Campylobacter californiensis.
KEGG pathway ccaq01212
Class: Pathway map

## Modules complete in this genome
  beta-Oxidation, acyl-CoA synthesis (M00086)
  Fatty acid biosynthesis, elongation (M00083)
